Cardiolipin Biosynthesis CL(13:0/19:0/a-21:0/i-24:0) (SMP0195777)

Organism: Homo sapiens
Category: Metabolite Pathway / Metabolic

Reactions among these elements
1. Dihydroxyacetone phosphate + NADH => Glycerol 3-phosphate + NAD; enzyme: Glycerol-3-phosphate dehydrogenase [NAD(+)], cytoplasmic (GPD1)

Proteins
Glycerol-3-phosphate dehydrogenase [NAD(+)], cytoplasmic (GPD1, P21695); 1-Acyl-sn-glycerol-3-phosphate acyltransferase epsilon (AGPAT5, Q9NUQ2); Phosphatidate cytidylyltransferase 2 (CDS2, O95674); CDP-diacylglycerol--glycerol-3-phosphate 3-phosphatidyltransferase, mitochondrial (PGS1, Q32NB8); Phosphatidylglycerophosphatase and protein-tyrosine phosphatase 1 (PTPMT1, Q8WUK0); Cardiolipin synthase (CRLS1, Q9UJA2); Glycerol-3-phosphate acyltransferase

Genes in the diagram
GPAM

Metabolites
CDP-DG(a-21:0/i-24:0); Coenzyme A; Cytidine monophosphate; Cytidine triphosphate; Dihydroxyacetone phosphate; Glycerol 3-phosphate; Hydrogen Ion; NAD; NADH; Nonadecanoyl-CoA; PG(16:0/16:0); Phosphate; Pyrophosphate; Tridecanoyl-CoA; Water

Description
Cardiolipin (CL) is an important component of the inner mitochondrial membrane where it constitutes about 20% of the total lipid composition. It is essential for the optimal function of numerous enzymes that are involved in mitochondrial energy metabolism (Wikipedia). Cardiolipin biosynthesis occurs mainly in the mitochondria, but there also exists an alternative synthesis route for CDP-diacylglycerol that takes place in the endoplasmic reticulum. This second route may supplement this pathway. All membrane-localized enzymes are coloured dark green in the image. First, dihydroxyacetone phosphate (or glycerone phosphate) from glycolysis is used by the cytosolic enzyme glycerol-3-phosphate dehydrogenase [NAD(+)] to synthesize sn-glycerol 3-phosphate. Second, the mitochondrial outer membrane enzyme glycerol-3-phosphate acyltransferase esterifies an acyl-group to the sn-1 position of sn-glycerol 3-phosphate to form 1-acyl-sn-glycerol 3-phosphate (lysophosphatidic acid or LPA). Third, the enzyme 1-acyl-sn-glycerol-3-phosphate acyltransferase converts LPA into phosphatidic acid (PA or 1,2-diacyl-sn-glycerol 3-phosphate) by esterifying an acyl-group to the sn-2 position of the glycerol backbone. PA is then transferred to the inner mitochondrial membrane to continue cardiolipin synthesis. Fourth, magnesium-dependent phosphatidate cytidylyltransferase catalyzes the conversion of PA into CDP-diacylglycerol. Fifth, CDP-diacylglycerol--glycerol-3-phosphate 3-phosphatidyltransferase synthesizes phosphatidylglycerophosphate (PGP). Sixth, phosphatidylglycerophosphatase and protein-tyrosine phosphatase dephosphorylates PGP to form phosphatidylglycerol (PG). Last, cardiolipin synthase catalyzes the synthesis of cardiolipin by transferring a phosphatidyl group from a second CDP-diacylglycerol to PG. It requires a divalent metal cation cofactor.

References
PMID 16678169, PMID 21173190, PMID 22409430, PMID 18238778, PMID 16460752, PMID 24549054, PMID 7772607, PMID 14702039, PMID 17974005